One subsystem of AGORA2 Salmonella enterica subsp enterica serovar Enteritidis str 648901 1 17, a genome-scale metabolic model of Salmonella enterica subsp enterica serovar Enteritidis str 648901 1 17, version 2.01: 5 reactions and 13 genes.

- D-Glucose 1-phosphate + GTP + H+ => GDP-glucose + Diphosphate in the cytosol. GTP:alpha-D-glucose-1-phosphate guanylyltransferase, encoded by WP_000011576.1 or SEEE1616_RS38370.
- CDP-3,6-dideoxy-D-glucose <=> CDP-3,6-dideoxy-D-mannose in the cytosol. CDP-3,6-dideoxy-D-glucose 2-epimerase, encoded by WP_000866685.1 or SEEE1616_RS34565.
- dTTP + D-Glucose 1-phosphate + H+ => dTDP-glucose(2-) + Diphosphate in the cytosol. Glucose-1-Phosphate Thymidylyltransferase (EC 2.7.7.24), encoded by WP_000676080.1 or WP_000857535.1 or SEEE1616_RS34550 or SEEE1616_RS43265. MetaNetX MNXR69063.
- dTDP-glucose(2-) => dTDP-4-dehydro-6-deoxy-alpha-D-glucose(2-) + H2O in the cytosol. DTDPglucose 4, 6-Dehydratase (EC 4.2.1.46), encoded by SEEE1616_RS34555 or SEEE1616_RS43230 or WP_000822143.1. MetaNetX MNXR5009.
- ATP + alpha-D-Ribose 5-phosphate <=> ADP + H+ + D-Ribose 1,5-bisphosphate in the cytosol. ATP:D-ribose-5-phosphate 1-phosphotransferase, encoded by WP_000068095.1 or SEEE1616_RS33235.

Genes: WP_000011576.1, SEEE1616_RS38370, WP_000866685.1, SEEE1616_RS34565, WP_000676080.1, WP_000857535.1, SEEE1616_RS34550, SEEE1616_RS43265, WP_000068095.1, SEEE1616_RS33235, SEEE1616_RS34555, SEEE1616_RS43230, WP_000822143.1

Subsystem: Nucleotide sugar metabolism